Selenocompound metabolism - Leifsonia sp. McL0608
KEGG pathway leil00450
Organism: Leifsonia sp. McL0608 (Prokaryotes > Bacteria > Actinomycetota > Leifsonia)
The steps and any description are KEGG's general ones. This genome's genes are matched to them by orthology.
Only part of this genome's gene assignments is listed here.
Class: Metabolism > Metabolism of other amino acids

Reactions
Selenate => Adenylyl selenate. ATP + Selenate <=> Diphosphate + Adenylyl selenate (R04929, EC 2.7.7.4). Catalysed by sulfate adenylyltransferase subunit 2: cysD (AAYO93_15215), cysD (AAYO93_15370).
